AGORA2 Bacillus cereus 03BB102: Glyoxylate and dicarboxylate metabolism
Organism: Bacillus cereus 03BB102
15 reactions and 28 genes.

1. 2-Hydroxy-3-oxoadipate glyoxylate-lyase (carboxylating)
   2-Hydroxy-3-oxoadipate + CO2 <-> 2-Oxoglutarate + glyoxylate + H+  (cytosol)
   Genes: AS54_RS25555 or WP_001059247.1

2. glu-L[c]:ferredoxin oxidoreductase (transaminating), EC 1.4.7.1
   Oxidized ferredoxin + 2 L-glutamate <-> 2-Oxoglutarate + Reduced ferredoxin + L-glutamine  (cytosol)
   Genes: 572264.4.3638_5.peg

3. Glyoxylate Oxidase
   glyoxylate + H2O + NAD+ -> 2 H+ + NADH + oxalate(2-)  (cytosol)
   Genes: WP_000116803.1 or AS54_RS18960 or AS54_RS07675 or WP_000716476.1

4. Glyoxylate:NADP+ oxidoreductase (CoA-oxalylating)
   CoA + glyoxylate + NADP+ <-> NADPH + oxalyl-CoA  (cytosol)
   Genes: WP_001081141.1 or WP_000840646.1

5. Glyoxylate synthase, reversible, EC 2.3.3.9
   CoA + H+ + L-malate <-> Acetyl-CoA + glyoxylate + H2O  (cytosol)
   Genes: 572264.4.1053_44.peg

6. Glycolate dehydrogenase (NAD), EC 1.1.1.26
   glyoxylate + H+ + NADH -> glycolate + NAD+  (cytosol)
   Genes: ((AS54_RS08345 or AS54_RS25805) and (AS54_RS08345 or AS54_RS25805)) or (AS54_RS25805 or AS54_RS08345)

7. Glycolaldehyde dehydrogenase, EC 1.2.1.21
   glycolaldehyde + H2O + NAD+ <-> glycolate + 2 H+ + NADH  (cytosol)

8. Glycolate oxidase, EC 1.1.3.15
   glycolate + O2 -> glyoxylate + Hydrogen peroxide  (cytosol)
   Genes: WP_000209633.1 or (unknown gene and AS54_RS07730)

9. Glycolate Dehydrogenase (NADP), EC 1.1.1.79
   glyoxylate + H+ + NADPH -> glycolate + NADP+  (cytosol)
   Genes: (AS54_RS08345 or AS54_RS25805) and (AS54_RS25805 or AS54_RS08345)

10. (R)-3-Hydroxybutanoyl-CoA:NADP+ oxidoreductase
   (R)-3-hydroxybutanoyl-CoA(4-) + NADP+ <-> Acetoacetyl-CoA + H+ + NADPH  (cytosol)
   Genes: (WP_000250412.1 or AS54_RS07830) or (AS54_RS07830 or WP_000250412.1)

11. Formate Dehydrogenase, EC 1.2.1.2
   Formate + NAD+ -> CO2 + NADH  (cytosol)
   Genes: (AS54_RS19055 or AS54_RS04190) or (AS54_RS04185 or AS54_RS19040)

12. Phosphoglycolate Phosphatase, EC 3.1.3.18
   2-phosphonatoglycolate(3-) + H2O -> glycolate + phosphate  (cytosol)
   Genes: AS54_RS12445 or AS54_RS25125 or WP_000288823.1

13. (R,R)-tartrate carboxy-lyase (D-glycerate-forming), EC 4.1.1.73
   H+ + L-tartrate <-> CO2 + D-glycerate  (cytosol)
   Genes: WP_001229805.1 or AS54_RS11715 or AS54_RS11700

14. tartronate semialdehyde reductase, NADP, EC 1.1.1.60
   2-Hydroxy-3-oxopropanoate + H+ + NADPH <-> D-glycerate + NADP+  (cytosol)
   Genes: (WP_000719416.1 or AS54_RS21430) or (AS54_RS21430 or WP_000719416.1)

15. tartronate semialdehyde reductase irreversible
   2-Hydroxy-3-oxopropanoate + H+ + NADH -> D-glycerate + NAD+  (cytosol)
   Genes: (WP_000719416.1 or AS54_RS21430) or (AS54_RS21430 or WP_000719416.1)

Genes: AS54_RS25555, WP_001059247.1, WP_000250412.1, AS54_RS07830, AS54_RS19055, AS54_RS04190, AS54_RS04185, AS54_RS19040, 572264.4.3638_5.peg, WP_000116803.1, AS54_RS18960, AS54_RS07675, WP_000716476.1, WP_001081141.1, WP_000840646.1, 572264.4.1053_44.peg, AS54_RS08345, AS54_RS25805, WP_000209633.1, AS54_RS07730, AS54_RS12445, AS54_RS25125, WP_000288823.1, WP_001229805.1, AS54_RS11715, AS54_RS11700, WP_000719416.1, AS54_RS21430